AGORA2 Escherichia coli TW11039: Glycerophospholipid metabolism (part 2 of 2)
Organism: Escherichia coli TW11039
190 reactions and 31 genes.

98. anteisoheptadecanoyl-CDPdiacylglycerolsn-glycerol-3-phosphate 3-phosphatidyltransferase, EC 2.7.8.5
   CDP-1,2-dianteisoheptadecanoylglycerol (14-methyl-hexadecanoyl, anteiso-C17) + Glycerol 3-phosphate -> CMP + H+ + Phosphatidylglycerophosphate (14-methyl-hexadecanoyl, anteiso-C17)  (cytosol)
   Genes: ECTW11039_RS15400 or ECTW11039_RS12760

99. anteisoheptadecanoyl-Phosphatidylglycerophosphate phosphohydrolase, EC 3.1.3.27
   H2O + Phosphatidylglycerophosphate (14-methyl-hexadecanoyl, anteiso-C17) -> Phosphatidylglycerol (14-methyl-hexadecanoyl, anteiso-C17) + phosphate  (cytosol)
   Genes: ECTW11039_RS22090 or ECTW11039_RS15975

100. anteisoheptadecanoyl-CDPdiacylglycerol-serine O-phosphatidyltransferase, EC 2.7.8.8
   CDP-1,2-dianteisoheptadecanoylglycerol (14-methyl-hexadecanoyl, anteiso-C17) + L-serine -> CMP + H+ + Phosphatidylserine (14-methyl-hexadecanoyl, anteiso-C17)  (cytosol)
   Genes: ECTW11039_RS08685

101. anteisoheptadecanoyl-phosphatidylserine decarboxylase, EC 4.1.1.65
   H+ + Phosphatidylserine (14-methyl-hexadecanoyl, anteiso-C17) -> CO2 + Phosphatidylethanolamine (14-methyl-hexadecanoyl, anteiso-C17)  (cytosol)
   Genes: ECTW11039_RS00675

102. isotetradecanoyl-glycerol-3-phosphate O-acyltransferase, EC 2.3.1.15
   Glycerol 3-phosphate + H+ + fa1coa,Iso-C14:0 CoA Isotetradecanoyl-CoA -> 1-isotetradecanoyl-sn-glycerol 3-phosphate (12-methyl-tridecanoyl, iso-C14) + CoA  (cytosol)
   Genes: ECTW11039_RS01360 or (ECTW11039_RS17515 and ECTW11039_RS06210)

103. isotetradecanoyl-1-acylglycerol-3-phosphate O-acyltransferase, EC 2.3.1.51
   1-isotetradecanoyl-sn-glycerol 3-phosphate (12-methyl-tridecanoyl, iso-C14) + fa1coa,Iso-C14:0 CoA Isotetradecanoyl-CoA -> CoA + H+ + 1,2-diisotetradecanoyl-sn-glycerol 3-phosphate (12-methyl-tridecanoyl, iso-C14)  (cytosol)
   Genes: ECTW11039_RS06400

104. isotetradecanoyl-phosphatidate cytidylyltransferase, EC 2.7.7.41
   CTP + H+ + 1,2-diisotetradecanoyl-sn-glycerol 3-phosphate (12-methyl-tridecanoyl, iso-C14) -> CDP-1,2-diisotetradecanoylglycerol (12-methyl-tridecanoyl, iso-C14) + Diphosphate  (cytosol)
   Genes: ECTW11039_RS15395 or ECTW11039_RS23670

105. isotetradecanoyl-CDPdiacylglycerolsn-glycerol-3-phosphate 3-phosphatidyltransferase, EC 2.7.8.5
   CDP-1,2-diisotetradecanoylglycerol (12-methyl-tridecanoyl, iso-C14) + Glycerol 3-phosphate -> CMP + H+ + Phosphatidylglycerophosphate (12-methyltridecanoyl, iso-C14)  (cytosol)
   Genes: ECTW11039_RS12760 or ECTW11039_RS15400

106. isotetradecanoyl-Phosphatidylglycerophosphate phosphohydrolase, EC 3.1.3.27
   H2O + Phosphatidylglycerophosphate (12-methyltridecanoyl, iso-C14) -> Phosphatidylglycerol (12-methyltridecanoyl, iso-C14) + phosphate  (cytosol)
   Genes: ECTW11039_RS22090 or ECTW11039_RS15975

107. isotetradecanoyl-CDPdiacylglycerol-serine O-phosphatidyltransferase, EC 2.7.8.8
   CDP-1,2-diisotetradecanoylglycerol (12-methyl-tridecanoyl, iso-C14) + L-serine -> CMP + H+ + Phosphatidylserine (12-methyl-tridecanoyl, iso-C14)  (cytosol)
   Genes: ECTW11039_RS08685

108. isotetradecanoyl-phosphatidylserine decarboxylase, EC 4.1.1.65
   H+ + Phosphatidylserine (12-methyl-tridecanoyl, iso-C14) -> CO2 + Phosphatidylethanolamine (12-methyl-tridecanoyl, iso-C14)  (cytosol)
   Genes: ECTW11039_RS00675

109. isopentadecanoyl-glycerol-3-phosphate O-acyltransferase, EC 2.3.1.15
   Glycerol 3-phosphate + H+ + fa3coa,Iso-C15:0 CoA Isopentadecanoyl-CoA -> 1-isopentadecanoyl-sn-glycerol 3-phosphate (13-methyl-tetradecanoyl, iso-C15) + CoA  (cytosol)
   Genes: ECTW11039_RS01360 or (ECTW11039_RS06210 and ECTW11039_RS17515)

110. isopentadecanoyl-1-acylglycerol-3-phosphate O-acyltransferase, EC 2.3.1.51
   1-isopentadecanoyl-sn-glycerol 3-phosphate (13-methyl-tetradecanoyl, iso-C15) + fa3coa,Iso-C15:0 CoA Isopentadecanoyl-CoA -> CoA + H+ + 1,2-diisopentadecanoyl-sn-glycerol 3-phosphate (13-methyl-tetradecanoyl, iso-C15)  (cytosol)
   Genes: ECTW11039_RS06400

111. isopentadecanoyl-phosphatidate cytidylyltransferase, EC 2.7.7.41
   CTP + H+ + 1,2-diisopentadecanoyl-sn-glycerol 3-phosphate (13-methyl-tetradecanoyl, iso-C15) -> CDP-1,2-diisopentadecanoylglycerol (13-methyl-tetradecanoyl, iso-C15) + Diphosphate  (cytosol)
   Genes: ECTW11039_RS15395 or ECTW11039_RS23670

112. isopentadecanoyl-CDPdiacylglycerolsn-glycerol-3-phosphate 3-phosphatidyltransferase, EC 2.7.8.5
   CDP-1,2-diisopentadecanoylglycerol (13-methyl-tetradecanoyl, iso-C15) + Glycerol 3-phosphate -> CMP + H+ + Phosphatidylglycerophosphate (13-methyltetradecanoyl, iso-C15)  (cytosol)
   Genes: ECTW11039_RS12760 or ECTW11039_RS15400

113. isopentadecanoyl-Phosphatidylglycerophosphate phosphohydrolase, EC 3.1.3.27
   H2O + Phosphatidylglycerophosphate (13-methyltetradecanoyl, iso-C15) -> Phosphatidylglycerol (13-methyltetradecanoyl, iso-C15) + phosphate  (cytosol)
   Genes: ECTW11039_RS22090 or ECTW11039_RS15975

114. isopentadecanoyl-CDPdiacylglycerol-serine O-phosphatidyltransferase, EC 2.7.8.8
   CDP-1,2-diisopentadecanoylglycerol (13-methyl-tetradecanoyl, iso-C15) + L-serine -> CMP + H+ + Phosphatidylserine (13-methyl-tetradecanoyl, iso-C15)  (cytosol)
   Genes: ECTW11039_RS08685

115. isopentadecanoyl-phosphatidylserine decarboxylase, EC 4.1.1.65
   H+ + Phosphatidylserine (13-methyl-tetradecanoyl, iso-C15) -> CO2 + Phosphatidylethanolamine (13-methyl-tetradecanoyl, iso-C15)  (cytosol)
   Genes: ECTW11039_RS00675

116. isohexadecanoyl-glycerol-3-phosphate O-acyltransferase, EC 2.3.1.15
   Glycerol 3-phosphate + H+ + fa6coa,Iso-C16:0 CoA Isohexadecanoyl-CoA -> 1-isohexadecanoyl-sn-glycerol 3-phosphate (14-methyl-pentadecanoyl, iso-C16) + CoA  (cytosol)
   Genes: ECTW11039_RS01360 or (ECTW11039_RS06210 and ECTW11039_RS17515)

117. isohexadecanoyl-1-acylglycerol-3-phosphate O-acyltransferase, EC 2.3.1.51
   1-isohexadecanoyl-sn-glycerol 3-phosphate (14-methyl-pentadecanoyl, iso-C16) + fa6coa,Iso-C16:0 CoA Isohexadecanoyl-CoA -> CoA + H+ + 1,2-diisohexadecanoyl-sn-glycerol 3-phosphate (14-methyl-pentadecanoyl, iso-C16)  (cytosol)
   Genes: ECTW11039_RS06400

118. isohexadecanoyl-phosphatidate cytidylyltransferase, EC 2.7.7.41
   CTP + H+ + 1,2-diisohexadecanoyl-sn-glycerol 3-phosphate (14-methyl-pentadecanoyl, iso-C16) -> CDP-1,2-diisohexadecanoylglycerol (14-methyl-pentadecanoyl, iso-C16) + Diphosphate  (cytosol)
   Genes: ECTW11039_RS23670 or ECTW11039_RS15395

119. isohexadecanoyl-CDPdiacylglycerolsn-glycerol-3-phosphate 3-phosphatidyltransferase, EC 2.7.8.5
   CDP-1,2-diisohexadecanoylglycerol (14-methyl-pentadecanoyl, iso-C16) + Glycerol 3-phosphate -> CMP + H+ + Phosphatidylglycerophosphate (14-methylpentadecanoyl, iso-C16)  (cytosol)
   Genes: ECTW11039_RS12760 or ECTW11039_RS15400

120. isohexadecanoyl-Phosphatidylglycerophosphate phosphohydrolase, EC 3.1.3.27
   H2O + Phosphatidylglycerophosphate (14-methylpentadecanoyl, iso-C16) -> Phosphatidylglycerol (14-methylpentadecanoyl, iso-C16) + phosphate  (cytosol)
   Genes: ECTW11039_RS22090 or ECTW11039_RS15975

121. isohexadecanoyl-CDPdiacylglycerol-serine O-phosphatidyltransferase, EC 2.7.8.8
   CDP-1,2-diisohexadecanoylglycerol (14-methyl-pentadecanoyl, iso-C16) + L-serine -> CMP + H+ + Phosphatidylserine (14-methyl-pentadecanoyl, iso-C16)  (cytosol)
   Genes: ECTW11039_RS08685

122. isohexadecanoyl-phosphatidylserine decarboxylase, EC 4.1.1.65
   H+ + Phosphatidylserine (14-methyl-pentadecanoyl, iso-C16) -> CO2 + Phosphatidylethanolamine (14-methyl-pentadecanoyl, iso-C16)  (cytosol)
   Genes: ECTW11039_RS00675

123. isoheptadecanoyl-glycerol-3-phosphate O-acyltransferase, EC 2.3.1.15
   Glycerol 3-phosphate + fa11coa, Iso-C17:0 CoA Isoheptadecanoyl-CoA -> 1-isoheptadecanoyl-sn-glycerol 3-phosphate (15-methyl-hexadecanoyl, iso-C17) + CoA  (cytosol)
   Genes: ECTW11039_RS01360 or (ECTW11039_RS06210 and ECTW11039_RS17515)

124. isoheptadecanoyl-1-acylglycerol-3-phosphate O-acyltransferase, EC 2.3.1.51
   1-isoheptadecanoyl-sn-glycerol 3-phosphate (15-methyl-hexadecanoyl, iso-C17) + fa11coa, Iso-C17:0 CoA Isoheptadecanoyl-CoA -> CoA + 1,2-diisoheptadecanoyl-sn-glycerol 3-phosphate (15-methyl-hexadecanoyl, iso-C17)  (cytosol)
   Genes: ECTW11039_RS06400

125. isoheptadecanoyl-phosphatidate cytidylyltransferase, EC 2.7.7.41
   CTP + H+ + 1,2-diisoheptadecanoyl-sn-glycerol 3-phosphate (15-methyl-hexadecanoyl, iso-C17) -> CDP-1,2-diisoheptadecanoylglycerol (15-methyl-hexadecanoyl, iso-C17) + Diphosphate  (cytosol)
   Genes: ECTW11039_RS15395 or ECTW11039_RS23670

126. isoheptadecanoyl-CDPdiacylglycerolsn-glycerol-3-phosphate 3-phosphatidyltransferase, EC 2.7.8.5
   CDP-1,2-diisoheptadecanoylglycerol (15-methyl-hexadecanoyl, iso-C17) + Glycerol 3-phosphate -> CMP + H+ + Phosphatidylglycerophosphate (15-methyl-hexadecanoyl, iso-C17)  (cytosol)
   Genes: ECTW11039_RS12760 or ECTW11039_RS15400

127. isoheptadecanoyl-Phosphatidylglycerophosphate phosphohydrolase, EC 3.1.3.27
   H2O + Phosphatidylglycerophosphate (15-methyl-hexadecanoyl, iso-C17) -> Phosphatidylglycerol (15-methyl-hexadecanoyl, iso-C17) + phosphate  (cytosol)
   Genes: ECTW11039_RS22090 or ECTW11039_RS15975

128. isoheptadecanoyl-CDPdiacylglycerol-serine O-phosphatidyltransferase, EC 2.7.8.8
   CDP-1,2-diisoheptadecanoylglycerol (15-methyl-hexadecanoyl, iso-C17) + L-serine -> CMP + H+ + Phosphatidylserine (15-methyl-hexadecanoyl, iso-C17)  (cytosol)
   Genes: ECTW11039_RS08685

129. isoheptadecanoyl-phosphatidylserine decarboxylase, EC 4.1.1.65
   H+ + Phosphatidylserine (15-methyl-hexadecanoyl, iso-C17) -> CO2 + Phosphatidylethanolamine (15-methyl-hexadecanoyl, iso-C17)  (cytosol)
   Genes: ECTW11039_RS00675

130. Glycerol-3-Phosphate Dehydrogenase (NAD), EC 1.1.1.94
   Glycerol 3-phosphate + NAD+ <-> Dihydroxyacetone phosphate + H+ + NADH  (cytosol)
   Genes: ECTW11039_RS03235

131. Alkaline Phosphatase, EC 3.1.3.1
   Dihydroxyacetone phosphate + H2O -> glycerone + phosphate  (cytosol)
   Genes: ECTW11039_RS22280

132. glycerol-3-phosphate dehydrogenase (NADP), EC 1.1.1.94
   Glycerol 3-phosphate + NADP+ -> Dihydroxyacetone phosphate + H+ + NADPH  (cytosol)
   Genes: ECTW11039_RS03235

133. glycerol-3-phosphate dehydrogenase (ubiquinone-8), EC 1.1.99.5
   Glycerol 3-phosphate + Ubiquinone-8 -> Dihydroxyacetone phosphate + Ubiquinol-8  (cytosol)
   Genes: ECTW11039_RS04320 or (ECTW11039_RS10670 and ECTW11039_RS10675)

134. glycerol-3-phosphate dehydrogenase (menaquinone-8), EC 1.1.99.5
   Glycerol 3-phosphate + Menaquinone 8 -> Dihydroxyacetone phosphate + Menaquinol 8  (cytosol)
   Genes: ECTW11039_RS04320 or (ECTW11039_RS10670 and ECTW11039_RS10675)

135. glycerol-3-phosphate dehydrogenase (demethylmenaquinone-8), EC 1.1.99.5
   2-Demethylmenaquinone 8 + Glycerol 3-phosphate -> 2-Demethylmenaquinol 8 + Dihydroxyacetone phosphate  (cytosol)
   Genes: ECTW11039_RS04320 or (ECTW11039_RS10670 and ECTW11039_RS10675)

136. glycerol 3 phosphate dehydrogenase FAD irreversible
   FAD + Glycerol 3-phosphate -> Dihydroxyacetone phosphate + FADH2  (cytosol)
   Genes: ECTW11039_RS10670 or ECTW11039_RS04320 or ECTW11039_RS10675

137. Phosphatidylserine syntase (n-C14:0), EC 2.7.8.8
   CDP-1,2-ditetradecanoylglycerol + L-serine -> CMP + H+ + phosphatidylserine (ditetradecanoyl, n-C14:0)  (cytosol)
   Genes: ECTW11039_RS08685

138. Phosphatidylserine decarboxylase (n-C14:0), EC 4.1.1.65
   H+ + phosphatidylserine (ditetradecanoyl, n-C14:0) -> CO2 + phosphatidylethanolamine (ditetradecanoyl, n-C14:0)  (cytosol)
   Genes: ECTW11039_RS00675

139. 6-carboxyhexanoate-CoA ligase, EC 6.2.1.14
   ATP + CoA + Pimelate -> AMP + Pimeloyl-CoA + Diphosphate  (cytosol)

140. diacylglycerol kinase (n-C12:0), EC 2.7.1.107
   1,2-Diacyl-sn-glycerol (didodecanoyl, n-C12:0) + ATP -> ADP + H+ + 1,2-didodecanoyl-sn-glycerol 3-phosphate  (cytosol)
   Genes: ECTW11039_RS01355 or ECTW11039_RS18440

141. diacylglycerol kinase (n-C14:0), EC 2.7.1.107
   1,2-Diacyl-sn-glycerol (ditetradecanoyl, n-C14:0) + ATP -> ADP + H+ + 1,2-ditetradecanoyl-sn-glycerol 3-phosphate  (cytosol)
   Genes: ECTW11039_RS01355 or ECTW11039_RS18440

142. diacylglycerol kinase (n-C14:1), EC 2.7.1.107
   1,2-Diacyl-sn-glycerol (ditetradec-7-enoyl, n-C14:1) + ATP -> ADP + H+ + 1,2-ditetradec-7-enoyl-sn-glycerol 3-phosphate  (cytosol)
   Genes: ECTW11039_RS01355 or ECTW11039_RS18440

143. diacylglycerol kinase (n-C16:0), EC 2.7.1.107
   1,2-Diacyl-sn-glycerol (dihexadecanoyl, n-C16:0) + ATP -> ADP + H+ + 1,2-dihexadecanoyl-sn-glycerol 3-phosphate  (cytosol)
   Genes: ECTW11039_RS18440 or ECTW11039_RS01355

144. diacylglycerol kinase (n-C16:1), EC 2.7.1.107
   1,2-Diacyl-sn-glycerol (dihexadec-9-enoyl, n-C16:1) + ATP -> ADP + H+ + 1,2-dihexadec-9-enoyl-sn-glycerol 3-phosphate  (cytosol)
   Genes: ECTW11039_RS01355 or ECTW11039_RS18440

145. diacylglycerol kinase (n-C18:0), EC 2.7.1.107
   1,2-Diacyl-sn-glycerol (dioctadecanoyl, n-C18:0) + ATP -> ADP + H+ + 1,2-dioctadecanoyl-sn-glycerol 3-phosphate  (cytosol)
   Genes: ECTW11039_RS18440 or ECTW11039_RS01355

146. diacylglycerol kinase (n-C18:1), EC 2.7.1.107
   1,2-Diacyl-sn-glycerol (dioctadec-11-enoyl, n-C18:1) + ATP -> ADP + H+ + 1,2-dioctadec-11-enoyl-sn-glycerol 3-phosphate  (cytosol)
   Genes: ECTW11039_RS18440 or ECTW11039_RS01355

147. Glycerophosphodiester Phosphodiesterase (Glycerophosphocholine), EC 3.1.4.2, 3.1.4.46
   sn-Glycero-3-phosphocholine + H2O -> Choline + Glycerol 3-phosphate + H+  (cytosol)
   Genes: ECTW11039_RS04205 or ECTW11039_RS10685

148. anteisoheptadecanoyl-Diacylglycerol kinase, EC 2.7.1.107
   1,2-Dianteisoheptadecanoyl-sn-glycerol + ATP -> ADP + H+ + 1,2-dianteisoheptadecanoyl-sn-glycerol 3-phosphate (14-methyl-hexadecanoyl, anteiso-C17)  (cytosol)
   Genes: ECTW11039_RS18440 or ECTW11039_RS01355

149. anteisopentadecanoyl-Diacylglycerol kinase, EC 2.7.1.107
   1,2-Dianteisopentadecanoyl-sn-glycerol + ATP -> ADP + H+ + 1,2-dianteisopentadecanoyl-sn-glycerol 3-phosphate (12-methyl-tetradecanoyl, anteiso-C15)  (cytosol)
   Genes: ECTW11039_RS01355 or ECTW11039_RS18440

150. isoheptadecanoyl-Diacylglycerol kinase, EC 2.7.1.107
   1,2-Diisoheptadecanoyl-sn-glycerol + ATP -> ADP + H+ + 1,2-diisoheptadecanoyl-sn-glycerol 3-phosphate (15-methyl-hexadecanoyl, iso-C17)  (cytosol)
   Genes: ECTW11039_RS18440 or ECTW11039_RS01355

151. isohexadecanoyl-Diacylglycerol kinase, EC 2.7.1.107
   1,2-Diisohexadecanoyl-sn-glycerol + ATP -> ADP + H+ + 1,2-diisohexadecanoyl-sn-glycerol 3-phosphate (14-methyl-pentadecanoyl, iso-C16)  (cytosol)
   Genes: ECTW11039_RS01355 or ECTW11039_RS18440

152. isopentadecanoyl-Diacylglycerol kinase, EC 2.7.1.107
   1,2-Diisopentadecanoyl-sn-glycerol + ATP -> ADP + H+ + 1,2-diisopentadecanoyl-sn-glycerol 3-phosphate (13-methyl-tetradecanoyl, iso-C15)  (cytosol)
   Genes: ECTW11039_RS01355 or ECTW11039_RS18440

153. isotetradecanoyl-Diacylglycerol kinase, EC 2.7.1.107
   1,2-Diisotetradecanoyl-sn-glycerol + ATP -> ADP + H+ + 1,2-diisotetradecanoyl-sn-glycerol 3-phosphate (12-methyl-tridecanoyl, iso-C14)  (cytosol)
   Genes: ECTW11039_RS01355 or ECTW11039_RS18440

154. Lysophospholipase L1 (2-acylglycerophosphoethanolamine, n-C12:0), EC 3.1.1.5
   1-Acyl-sn-glycero-3-phosphoethanolamine (n-C12:0) + H2O -> laurate + sn-Glycero-3-phosphoethanolamine + H+  (cytosol)
   Genes: ECTW11039_RS25250

155. Glycerophosphodiester phosphodiesterase (Glycerophosphoethanolamine), EC 3.1.4.46
   sn-Glycero-3-phosphoethanolamine + H2O -> Ethanolamine + Glycerol 3-phosphate + H+  (cytosol)
   Genes: ECTW11039_RS04205 or ECTW11039_RS10685

156. Lysophospholipase L1 (2-acylglycerophosphoethanolamine, n-C14:0), EC 3.1.1.5
   1-Acyl-sn-glycero-3-phosphoethanolamine (n-C14:0) + H2O -> sn-Glycero-3-phosphoethanolamine + H+ + tetradecanoate (n-C14:0)  (cytosol)
   Genes: ECTW11039_RS25250

157. Lysophospholipase L1 (2-acylglycerophosphoethanolamine, n-C14:1), EC 3.1.1.5
   1-Acyl-sn-glycero-3-phosphoethanolamine (n-C14:1) + H2O -> sn-Glycero-3-phosphoethanolamine + H+ + tetradecenoate (n-C14:1)  (cytosol)
   Genes: ECTW11039_RS25250

158. Lysophospholipase L1 (2-acylglycerophosphoethanolamine, n-C16:0), EC 3.1.1.5
   1-Acyl-sn-glycero-3-phosphoethanolamine (n-C16:0) + H2O -> sn-Glycero-3-phosphoethanolamine + H+ + Hexadecanoate (n-C16:0)  (cytosol)
   Genes: ECTW11039_RS25250

159. Lysophospholipase L1 (2-acylglycerophosphoethanolamine, n-C16:1), EC 3.1.1.5
   1-Acyl-sn-glycero-3-phosphoethanolamine (n-C16:1) + H2O -> sn-Glycero-3-phosphoethanolamine + H+ + Hexadecenoate (n-C16:1)  (cytosol)
   Genes: ECTW11039_RS25250

160. Lysophospholipase L1 (2-acylglycerophosphoethanolamine, n-C18:0), EC 3.1.1.5
   1-Acyl-sn-glycero-3-phosphoethanolamine (n-C18:0) + H2O -> sn-Glycero-3-phosphoethanolamine + H+ + octadecanoate (n-C18:0)  (cytosol)
   Genes: ECTW11039_RS25250

161. Lysophospholipase L1 (2-acylglycerophosphoethanolamine, n-C18:1), EC 3.1.1.5
   1-Acyl-sn-glycero-3-phosphoethanolamine (n-C18:1) + H2O -> sn-Glycero-3-phosphoethanolamine + H+ + octadecenoate (n-C18:1)  (cytosol)
   Genes: ECTW11039_RS25250

162. Lysophospholipase L1 (2-acylglycerophosphoglycerol, n-C12:0), EC 3.1.1.5
   1-Acyl-sn-glycero-3-phosphoglycerol (n-C12:0) + H2O -> laurate + Glycerophosphoglycerol + H+  (cytosol)
   Genes: ECTW11039_RS25250

163. Glycerophosphodiester phosphodiesterase (Glycerophosphoglycerol), EC 3.1.4.46
   Glycerophosphoglycerol + H2O -> Glycerol 3-phosphate + Glycerol + H+  (cytosol)
   Genes: ECTW11039_RS04205 or ECTW11039_RS10685

164. Lysophospholipase L1 (2-acylglycerophosphoglycerol, n-C14:0), EC 3.1.1.5
   1-Acyl-sn-glycero-3-phosphoglycerol (n-C14:0) + H2O -> Glycerophosphoglycerol + H+ + tetradecanoate (n-C14:0)  (cytosol)
   Genes: ECTW11039_RS25250

165. Lysophospholipase L1 (2-acylglycerophosphoglycerol, n-C14:1), EC 3.1.1.5
   1-Acyl-sn-glycero-3-phosphoglycerol (n-C14:1) + H2O -> Glycerophosphoglycerol + H+ + tetradecenoate (n-C14:1)  (cytosol)
   Genes: ECTW11039_RS25250

166. Lysophospholipase L1 (2-acylglycerophosphoglycerol, n-C16:0), EC 3.1.1.5
   1-Acyl-sn-glycero-3-phosphoglycerol (n-C16:0) + H2O -> Glycerophosphoglycerol + H+ + Hexadecanoate (n-C16:0)  (cytosol)
   Genes: ECTW11039_RS25250

167. Lysophospholipase L1 (2-acylglycerophosphoglycerol, n-C16:1), EC 3.1.1.5
   1-Acyl-sn-glycero-3-phosphoglycerol (n-C16:1) + H2O -> Glycerophosphoglycerol + H+ + Hexadecenoate (n-C16:1)  (cytosol)
   Genes: ECTW11039_RS25250

168. Lysophospholipase L1 (2-acylglycerophosphoglycerol, n-C18:0), EC 3.1.1.5
   1-Acyl-sn-glycero-3-phosphoglycerol (n-C18:0) + H2O -> Glycerophosphoglycerol + H+ + octadecanoate (n-C18:0)  (cytosol)
   Genes: ECTW11039_RS25250

169. Lysophospholipase L1 (2-acylglycerophosphoglycerol, n-C18:1), EC 3.1.1.5
   1-Acyl-sn-glycero-3-phosphoglycerol (n-C18:1) + H2O -> Glycerophosphoglycerol + H+ + octadecenoate (n-C18:1)  (cytosol)
   Genes: ECTW11039_RS25250

170. Lysophospholipase L2 (2-acylglycerophosphotidate, n-C12:0), EC 3.1.1.5
   2-dodecanoyl-sn-glycerol 3-phosphate + H2O -> laurate + Glycerol 3-phosphate + 2 H+  (cytosol)
   Genes: ECTW11039_RS25250

171. Lysophospholipase L2 (2-acylglycerophosphotidate, n-C14:0), EC 3.1.1.5
   2-tetradecanoyl-sn-glycerol 3-phosphate + H2O -> Glycerol 3-phosphate + 2 H+ + tetradecanoate (n-C14:0)  (cytosol)
   Genes: ECTW11039_RS25250

172. Lysophospholipase L2 (2-acylglycerophosphotidate, n-C14:1), EC 3.1.1.5
   2-tetradec-7-enoyl-sn-glycerol 3-phosphate + H2O -> Glycerol 3-phosphate + 2 H+ + tetradecenoate (n-C14:1)  (cytosol)
   Genes: ECTW11039_RS25250

173. Lysophospholipase L2 (2-acylglycerophosphotidate, n-C16:0), EC 3.1.1.5
   2-hexadecanoyl-sn-glycerol 3-phosphate + H2O -> Glycerol 3-phosphate + 2 H+ + Hexadecanoate (n-C16:0)  (cytosol)
   Genes: ECTW11039_RS25250

174. Lysophospholipase L2 (2-acylglycerophosphotidate, n-C16:1), EC 3.1.1.5
   2-hexadec-9-enoyl-sn-glycerol 3-phosphate + H2O -> Glycerol 3-phosphate + 2 H+ + Hexadecenoate (n-C16:1)  (cytosol)
   Genes: ECTW11039_RS25250

175. Lysophospholipase L2 (2-acylglycerophosphotidate, n-C18:0), EC 3.1.1.5
   2-octadecanoyl-sn-glycerol 3-phosphate + H2O -> Glycerol 3-phosphate + 2 H+ + octadecanoate (n-C18:0)  (cytosol)
   Genes: ECTW11039_RS25250

176. Lysophospholipase L2 (2-acylglycerophosphotidate, n-C18:1), EC 3.1.1.5
   2-octadec-11-enoyl-sn-glycerol 3-phosphate + H2O -> Glycerol 3-phosphate + 2 H+ + octadecenoate (n-C18:1)  (cytosol)
   Genes: ECTW11039_RS25250

177. Lysophospholipase L2 (2-acylglycerophosphoethanolamine, n-C12:0), EC 3.1.1.5
   2-Acyl-sn-glycero-3-phosphoethanolamine (n-C12:0) + H2O -> laurate + sn-Glycero-3-phosphoethanolamine + H+  (cytosol)
   Genes: ECTW11039_RS25250

178. Lysophospholipase L2 (2-acylglycerophosphoethanolamine, n-C14:0), EC 3.1.1.5
   2-Acyl-sn-glycero-3-phosphoethanolamine (n-C14:0) + H2O -> sn-Glycero-3-phosphoethanolamine + H+ + tetradecanoate (n-C14:0)  (cytosol)
   Genes: ECTW11039_RS25250

179. Lysophospholipase L2 (2-acylglycerophosphoethanolamine, n-C14:1), EC 3.1.1.5
   2-Acyl-sn-glycero-3-phosphoethanolamine (n-C14:1) + H2O -> sn-Glycero-3-phosphoethanolamine + H+ + tetradecenoate (n-C14:1)  (cytosol)
   Genes: ECTW11039_RS25250

180. Lysophospholipase L2 (2-acylglycerophosphoethanolamine, n-C16:0), EC 3.1.1.5
   2-Acyl-sn-glycero-3-phosphoethanolamine (n-C16:0) + H2O -> sn-Glycero-3-phosphoethanolamine + H+ + Hexadecanoate (n-C16:0)  (cytosol)
   Genes: ECTW11039_RS25250

181. Lysophospholipase L2 (2-acylglycerophosphoethanolamine, n-C16:1), EC 3.1.1.5
   2-Acyl-sn-glycero-3-phosphoethanolamine (n-C16:1) + H2O -> sn-Glycero-3-phosphoethanolamine + H+ + Hexadecenoate (n-C16:1)  (cytosol)
   Genes: ECTW11039_RS25250

182. Lysophospholipase L2 (2-acylglycerophosphoethanolamine, n-C18:0), EC 3.1.1.5
   2-Acyl-sn-glycero-3-phosphoethanolamine (n-C18:0) + H2O -> sn-Glycero-3-phosphoethanolamine + H+ + octadecanoate (n-C18:0)  (cytosol)
   Genes: ECTW11039_RS25250

183. Lysophospholipase L2 (2-acylglycerophosphoethanolamine, n-C18:1), EC 3.1.1.5
   2-Acyl-sn-glycero-3-phosphoethanolamine (n-C18:1) + H2O -> sn-Glycero-3-phosphoethanolamine + H+ + octadecenoate (n-C18:1)  (cytosol)
   Genes: ECTW11039_RS25250

184. Lysophospholipase L2 (2-acylglycerophosphoglycerol, n-C12:0), EC 3.1.1.5
   2-Acyl-sn-glycero-3-phosphoglycerol (n-C12:0) + H2O -> laurate + Glycerophosphoglycerol + H+  (cytosol)
   Genes: ECTW11039_RS25250

185. Lysophospholipase L2 (2-acylglycerophosphoglycerol, n-C14:0), EC 3.1.1.5
   2-Acyl-sn-glycero-3-phosphoglycerol (n-C14:0) + H2O -> Glycerophosphoglycerol + H+ + tetradecanoate (n-C14:0)  (cytosol)
   Genes: ECTW11039_RS25250

186. Lysophospholipase L2 (2-acylglycerophosphoglycerol, n-C14:1), EC 3.1.1.5
   2-Acyl-sn-glycero-3-phosphoglycerol (n-C14:1) + H2O -> Glycerophosphoglycerol + H+ + tetradecenoate (n-C14:1)  (cytosol)
   Genes: ECTW11039_RS25250

187. Lysophospholipase L2 (2-acylglycerophosphoglycerol, n-C16:0), EC 3.1.1.5
   2-Acyl-sn-glycero-3-phosphoglycerol (n-C16:0) + H2O -> Glycerophosphoglycerol + H+ + Hexadecanoate (n-C16:0)  (cytosol)
   Genes: ECTW11039_RS25250

188. Lysophospholipase L2 (2-acylglycerophosphoglycerol, n-C16:1), EC 3.1.1.5
   2-Acyl-sn-glycero-3-phosphoglycerol (n-C16:1) + H2O -> Glycerophosphoglycerol + H+ + Hexadecenoate (n-C16:1)  (cytosol)
   Genes: ECTW11039_RS25250

189. Lysophospholipase L2 (2-acylglycerophosphoglycerol, n-C18:0), EC 3.1.1.5
   2-Acyl-sn-glycero-3-phosphoglycerol (n-C18:0) + H2O -> Glycerophosphoglycerol + H+ + octadecanoate (n-C18:0)  (cytosol)
   Genes: ECTW11039_RS25250

190. Lysophospholipase L2 (2-acylglycerophosphoglycerol, n-C18:1), EC 3.1.1.5
   2-Acyl-sn-glycero-3-phosphoglycerol (n-C18:1) + H2O -> Glycerophosphoglycerol + H+ + octadecenoate (n-C18:1)  (cytosol)
   Genes: ECTW11039_RS25250